A2M03 (sirno/niche_expansion_data): Transport, Inner Membrane (part 2 of 2)
Organism: an organism or community that the file does not name
155 reactions and 67 genes.
The model file names no subsystems; reactions are grouped by the subsystem or pathway that their identifiers have in BiGG, VMH, KEGG or MetaCyc, so a group may be only a fragment of its pathway.

88. Phosphatidate transport via ABC system (n-C16:0, periplasm) (PA160abcpp)
   ATP [cytosol] + H2O [cytosol] + 1,2-dihexadecanoyl-sn-glycerol 3-phosphate [cytosol] => ADP [cytosol] + H+ [cytosol] + Phosphate [cytosol] + 1,2-dihexadecanoyl-sn-glycerol 3-phosphate [periplasm]
   Genes: SEED_fig_6666666_304714_peg_1040 or SEED_fig_6666666_304714_peg_140

89. Phosphatidate transport via ABC system (n-C16:1, periplasm) (PA161abcpp)
   ATP [cytosol] + H2O [cytosol] + 1,2-dihexadec-9-enoyl-sn-glycerol 3-phosphate [cytosol] => ADP [cytosol] + H+ [cytosol] + Phosphate [cytosol] + 1,2-dihexadec-9-enoyl-sn-glycerol 3-phosphate [periplasm]
   Genes: SEED_fig_6666666_304714_peg_1040 or SEED_fig_6666666_304714_peg_140

90. Phosphatidate transport via ABC system (n-C18:0, periplasm) (PA180abcpp)
   ATP [cytosol] + H2O [cytosol] + 1,2-dioctadecanoyl-sn-glycerol 3-phosphate [cytosol] => ADP [cytosol] + H+ [cytosol] + Phosphate [cytosol] + 1,2-dioctadecanoyl-sn-glycerol 3-phosphate [periplasm]
   Genes: SEED_fig_6666666_304714_peg_1040 or SEED_fig_6666666_304714_peg_140

91. Phosphatidate transport via ABC system (n-C18:1, periplasm) (PA181abcpp)
   ATP [cytosol] + H2O [cytosol] + 1,2-dioctadec-11-enoyl-sn-glycerol 3-phosphate [cytosol] => ADP [cytosol] + H+ [cytosol] + Phosphate [cytosol] + 1,2-dioctadec-11-enoyl-sn-glycerol 3-phosphate [periplasm]
   Genes: SEED_fig_6666666_304714_peg_1040 or SEED_fig_6666666_304714_peg_140

92. Phosphatidylethanolamine transport via ABC system (n-C12:0, periplasm) (PE120abcpp)
   ATP [cytosol] + H2O [cytosol] + Phosphatidylethanolamine (didodecanoyl, n-C12:0) [cytosol] => ADP [cytosol] + H+ [cytosol] + Phosphate [cytosol] + Phosphatidylethanolamine (didodecanoyl, n-C12:0) [periplasm]
   Genes: SEED_fig_6666666_304714_peg_1040 or SEED_fig_6666666_304714_peg_140 or SEED_fig_6666666_304714_peg_3615

93. Phosphatidylethanolamine transport via ABC system (n-C14:0, periplasm) (PE140abcpp)
   ATP [cytosol] + H2O [cytosol] + Phosphatidylethanolamine (ditetradecanoyl, n-C14:0) [cytosol] => ADP [cytosol] + H+ [cytosol] + Phosphate [cytosol] + Phosphatidylethanolamine (ditetradecanoyl, n-C14:0) [periplasm]
   Genes: SEED_fig_6666666_304714_peg_1040 or SEED_fig_6666666_304714_peg_140

94. Phosphatidylethanolamine transport via ABC system (n-C14:1, periplasm) (PE141abcpp)
   ATP [cytosol] + H2O [cytosol] + Phosphatidylethanolamine (ditetradec-7-enoyl, n-C14:1) [cytosol] => ADP [cytosol] + H+ [cytosol] + Phosphate [cytosol] + Phosphatidylethanolamine (ditetradec-7-enoyl, n-C14:1) [periplasm]
   Genes: SEED_fig_6666666_304714_peg_1040 or SEED_fig_6666666_304714_peg_140

95. Phosphatidylethanolamine transport via ABC system (n-C16:0, periplasm) (PE160abcpp)
   ATP [cytosol] + H2O [cytosol] + Phosphatidylethanolamine (dihexadecanoyl, n-C16:0) [cytosol] => ADP [cytosol] + H+ [cytosol] + Phosphate [cytosol] + Phosphatidylethanolamine (dihexadecanoyl, n-C16:0) [periplasm]
   Genes: SEED_fig_6666666_304714_peg_1040 or SEED_fig_6666666_304714_peg_140 or SEED_fig_6666666_304714_peg_3615

96. Phosphatidylethanolamine transport via ABC system (n-C16:1, periplasm) (PE161abcpp)
   ATP [cytosol] + H2O [cytosol] + Phosphatidylethanolamine (dihexadec-9enoyl, n-C16:1) [cytosol] => ADP [cytosol] + H+ [cytosol] + Phosphate [cytosol] + Phosphatidylethanolamine (dihexadec-9enoyl, n-C16:1) [periplasm]
   Genes: SEED_fig_6666666_304714_peg_1040 or SEED_fig_6666666_304714_peg_140 or SEED_fig_6666666_304714_peg_3615

97. Phosphatidylethanolamine transport via ABC system (n-C18:0, periplasm) (PE180abcpp)
   ATP [cytosol] + H2O [cytosol] + Phosphatidylethanolamine (dioctadecanoyl, n-C18:0) [cytosol] => ADP [cytosol] + H+ [cytosol] + Phosphate [cytosol] + Phosphatidylethanolamine (dioctadecanoyl, n-C18:0) [periplasm]
   Genes: SEED_fig_6666666_304714_peg_1040 or SEED_fig_6666666_304714_peg_140 or SEED_fig_6666666_304714_peg_3615

98. Phosphatidylethanolamine transport via ABC system (n-C18:1, periplasm) (PE181abcpp)
   ATP [cytosol] + H2O [cytosol] + Phosphatidylethanolamine (dioctadec-11-enoyl, n-C18:1) [cytosol] => ADP [cytosol] + H+ [cytosol] + Phosphate [cytosol] + Phosphatidylethanolamine (dioctadec-11-enoyl, n-C18:1) [periplasm]
   Genes: SEED_fig_6666666_304714_peg_1040 or SEED_fig_6666666_304714_peg_140 or SEED_fig_6666666_304714_peg_3615

99. Phosphatidylglycerol transport via ABC system (n-C12:0, periplasm) (PG120abcpp)
   ATP [cytosol] + H2O [cytosol] + Phosphatidylglycerol (didodecanoyl, n-C12:0) [cytosol] => ADP [cytosol] + H+ [cytosol] + Phosphate [cytosol] + Phosphatidylglycerol (didodecanoyl, n-C12:0) [periplasm]
   Genes: SEED_fig_6666666_304714_peg_1040 or SEED_fig_6666666_304714_peg_140

100. Phosphatidylglycerol transport via ABC system (n-C14:0, periplasm) (PG140abcpp)
   ATP [cytosol] + H2O [cytosol] + Phosphatidylglycerol (ditetradecanoyl, n-C14:0) [cytosol] => ADP [cytosol] + H+ [cytosol] + Phosphate [cytosol] + Phosphatidylglycerol (ditetradecanoyl, n-C14:0) [periplasm]
   Genes: SEED_fig_6666666_304714_peg_1040 or SEED_fig_6666666_304714_peg_140

101. Phosphatidylglycerol transport via ABC system (n-C14:1, periplasm) (PG141abcpp)
   ATP [cytosol] + H2O [cytosol] + Phosphatidylglycerol (ditetradec-7-enoyl, n-C14:1) [cytosol] => ADP [cytosol] + H+ [cytosol] + Phosphate [cytosol] + Phosphatidylglycerol (ditetradec-7-enoyl, n-C14:1) [periplasm]
   Genes: SEED_fig_6666666_304714_peg_1040 or SEED_fig_6666666_304714_peg_140

102. Phosphatidylglycerol transport via ABC system (n-C16:0, periplasm) (PG160abcpp)
   ATP [cytosol] + H2O [cytosol] + Phosphatidylglycerol (dihexadecanoyl, n-C16:0) [cytosol] => ADP [cytosol] + H+ [cytosol] + Phosphate [cytosol] + Phosphatidylglycerol (dihexadecanoyl, n-C16:0) [periplasm]
   Genes: SEED_fig_6666666_304714_peg_1040 or SEED_fig_6666666_304714_peg_140

103. Phosphatidylglycerol transport via ABC system (n-C16:1, periplasm) (PG161abcpp)
   ATP [cytosol] + H2O [cytosol] + Phosphatidylglycerol (dihexadec-9-enoyl, n-C16:1) [cytosol] => ADP [cytosol] + H+ [cytosol] + Phosphate [cytosol] + Phosphatidylglycerol (dihexadec-9-enoyl, n-C16:1) [periplasm]
   Genes: SEED_fig_6666666_304714_peg_1040 or SEED_fig_6666666_304714_peg_140

104. Phosphatidylglycerol transport via ABC system (n-C18:0, periplasm) (PG180abcpp)
   ATP [cytosol] + H2O [cytosol] + Phosphatidylglycerol (dioctadecanoyl, n-C18:0) [cytosol] => ADP [cytosol] + H+ [cytosol] + Phosphate [cytosol] + Phosphatidylglycerol (dioctadecanoyl, n-C18:0) [periplasm]
   Genes: SEED_fig_6666666_304714_peg_1040 or SEED_fig_6666666_304714_peg_140

105. Phosphatidylglycerol transport via ABC system (n-C18:1, periplasm) (PG181abcpp)
   ATP [cytosol] + H2O [cytosol] + Phosphatidylglycerol (dioctadec-11-enoyl, n-C18:1) [cytosol] => ADP [cytosol] + H+ [cytosol] + Phosphate [cytosol] + Phosphatidylglycerol (dioctadec-11-enoyl, n-C18:1) [periplasm]
   Genes: SEED_fig_6666666_304714_peg_1040 or SEED_fig_6666666_304714_peg_140

106. Phosphatidylglycerophosphate transport via ABC system (n-C12:0, periplasm) (PGP120abcpp)
   ATP [cytosol] + H2O [cytosol] + Phosphatidylglycerophosphate (didodecanoyl, n-C12:0) [cytosol] => ADP [cytosol] + H+ [cytosol] + Phosphate [cytosol] + Phosphatidylglycerophosphate (didodecanoyl, n-C12:0) [periplasm]
   Genes: SEED_fig_6666666_304714_peg_1040 or SEED_fig_6666666_304714_peg_140 or SEED_fig_6666666_304714_peg_3615

107. Phosphatidylglycerophosphate transport via ABC system (n-C14:0, periplasm) (PGP140abcpp)
   ATP [cytosol] + H2O [cytosol] + Phosphatidylglycerophosphate (ditetradecanoyl, n-C14:0) [cytosol] => ADP [cytosol] + H+ [cytosol] + Phosphate [cytosol] + Phosphatidylglycerophosphate (ditetradecanoyl, n-C14:0) [periplasm]
   Genes: SEED_fig_6666666_304714_peg_1040 or SEED_fig_6666666_304714_peg_140

108. Phosphatidylglycerophosphate transport via ABC system (n-C14:1, periplasm) (PGP141abcpp)
   ATP [cytosol] + H2O [cytosol] + Phosphatidylglycerophosphate (ditetradec-7-enoyl, n-C14:1) [cytosol] => ADP [cytosol] + H+ [cytosol] + Phosphate [cytosol] + Phosphatidylglycerophosphate (ditetradec-7-enoyl, n-C14:1) [periplasm]
   Genes: SEED_fig_6666666_304714_peg_1040 or SEED_fig_6666666_304714_peg_140

109. Phosphatidylglycerophosphate transport via ABC system (n-C16:0, periplasm) (PGP160abcpp)
   ATP [cytosol] + H2O [cytosol] + Phosphatidylglycerophosphate (dihexadecanoyl, n-C16:0) [cytosol] => ADP [cytosol] + H+ [cytosol] + Phosphate [cytosol] + Phosphatidylglycerophosphate (dihexadecanoyl, n-C16:0) [periplasm]
   Genes: SEED_fig_6666666_304714_peg_1040 or SEED_fig_6666666_304714_peg_140 or SEED_fig_6666666_304714_peg_3615

110. Phosphatidylglycerophosphate transport via ABC system (n-C16:1, periplasm) (PGP161abcpp)
   ATP [cytosol] + H2O [cytosol] + Phosphatidylglycerophosphate (dihexadec-9-enoyl, n-C16:1) [cytosol] => ADP [cytosol] + H+ [cytosol] + Phosphate [cytosol] + Phosphatidylglycerophosphate (dihexadec-9-enoyl, n-C16:1) [periplasm]
   Genes: SEED_fig_6666666_304714_peg_1040 or SEED_fig_6666666_304714_peg_140 or SEED_fig_6666666_304714_peg_3615

111. Phosphatidylglycerophosphate transport via ABC system (n-C18:0, periplasm) (PGP180abcpp)
   ATP [cytosol] + H2O [cytosol] + Phosphatidylglycerophosphate (dioctadecanoyl, n-C18:0) [cytosol] => ADP [cytosol] + H+ [cytosol] + Phosphate [cytosol] + Phosphatidylglycerophosphate (dioctadecanoyl, n-C18:0) [periplasm]
   Genes: SEED_fig_6666666_304714_peg_1040 or SEED_fig_6666666_304714_peg_140 or SEED_fig_6666666_304714_peg_3615

112. Phosphatidylglycerophosphate transport via ABC system (n-C18:1, periplasm) (PGP181abcpp)
   ATP [cytosol] + H2O [cytosol] + Phosphatidylglycerophosphate (dioctadec-11-enoyl, n-C18:1) [cytosol] => ADP [cytosol] + H+ [cytosol] + Phosphate [cytosol] + Phosphatidylglycerophosphate (dioctadec-11-enoyl, n-C18:1) [periplasm]
   Genes: SEED_fig_6666666_304714_peg_1040 or SEED_fig_6666666_304714_peg_140 or SEED_fig_6666666_304714_peg_3615

113. Protoheme transport via ABC system (periplasm) (PHEMEabcpp), EC 3.6.3.41
   ATP [cytosol] + H2O [cytosol] + Protoheme [cytosol] => ADP [cytosol] + H+ [cytosol] + Phosphate [cytosol] + Protoheme [periplasm]
   Genes: SEED_fig_6666666_304714_peg_1108 and SEED_fig_6666666_304714_peg_2220 and SEED_fig_6666666_304714_peg_2530

114. Inorganic diphosphatase (one proton translocation) (periplasm) (PPA_1pp), EC 3.6.1.1
   H2O [cytosol] + Diphosphate [cytosol] => 2 Phosphate [cytosol] + H+ [periplasm]
   Genes: SEED_fig_6666666_304714_peg_2774

115. H+/Propionate symporter (periplasm) (PPAt2pp)
   H+ [periplasm] + Propionate (n-C3:0) [periplasm] => H+ [cytosol] + Propionate (n-C3:0) [cytosol]
   Genes: SEED_fig_6666666_304714_peg_4262

116. Na+/Propionate symporter (periplasm) (PPAt4pp)
   Sodium [periplasm] + Propionate (n-C3:0) [periplasm] => Sodium [cytosol] + Propionate (n-C3:0) [cytosol]
   Genes: SEED_fig_6666666_304714_peg_4262

117. L-proline transport via ABC system (periplasm) (PROabcpp)
   ATP [cytosol] + H2O [cytosol] + L-Proline [periplasm] => ADP [cytosol] + H+ [cytosol] + Phosphate [cytosol] + L-Proline [cytosol]
   Genes: SEED_fig_6666666_304714_peg_4658

118. L-Prolinylglycine (Pro-Gly) transport via ABC system (periplasm) (PROGLYabcpp)
   ATP [cytosol] + H2O [cytosol] + L-Prolinylglycine [periplasm] => ADP [cytosol] + H+ [cytosol] + Phosphate [cytosol] + L-Prolinylglycine [cytosol]

119. Putrescine transport via ABC system (periplasm) (PTRCabcpp), EC 3.6.3.31
   ATP [cytosol] + H2O [cytosol] + Putrescine [periplasm] => ADP [cytosol] + H+ [cytosol] + Phosphate [cytosol] + Putrescine [cytosol]
   Genes: SEED_fig_6666666_304714_peg_3136

120. P XYLtpp (P_XYLtpp)
   P-methyltoluene [periplasm] <=> P-methyltoluene [cytosol]

121. Pyridoxamine import (PYDAMtpp)
   Pyridoxamine [periplasm] => Pyridoxamine [cytosol]

122. Pyruvate reversible transport via proton symport (periplasm) (PYRt2rpp)
   H+ [periplasm] + Pyruvate [periplasm] <=> H+ [cytosol] + Pyruvate [cytosol]
   Genes: SEED_fig_6666666_304714_peg_4262

123. Pyruvate transport via sodium symport (PYRt4pp)
   Sodium [periplasm] + Pyruvate [periplasm] => Sodium [cytosol] + Pyruvate [cytosol]
   Genes: SEED_fig_6666666_304714_peg_4262

124. D-ribose transport via ABC system (periplasm) (RIBabcpp), EC 3.6.3.17
   ATP [cytosol] + H2O [cytosol] + D-Ribose [periplasm] => ADP [cytosol] + H+ [cytosol] + Phosphate [cytosol] + D-Ribose [cytosol]
   Genes: SEED_fig_6666666_304714_peg_1363 or SEED_fig_6666666_304714_peg_809 or SEED_fig_6666666_304714_peg_810 or SEED_fig_6666666_304714_peg_811

125. Salmochelin S4 transport via ABC system periplasm (SALCHS4abcpp)
   ATP [cytosol] + H2O [cytosol] + Salmochelin-S4 [cytosol] => ADP [cytosol] + H+ [cytosol] + Phosphate [cytosol] + Salmochelin-S4 [periplasm]

126. Salmochelin SX facilitated transport periplasm (SALCHSXtpp)
   Salmochelin-SX [periplasm] <=> Salmochelin-SX [cytosol]

127. Salicin transport via PEPPyr  periplasm (SALCptspp)
   Phosphoenolpyruvate [cytosol] + Salicin [periplasm] => Pyruvate [cytosol] + Salicin 6-phosphate [cytosol]
   Genes: SEED_fig_6666666_304714_peg_1208

128. Sulfite transport via ABC system (periplasm) (SO3abcpp)
   ATP [cytosol] + H2O [cytosol] + Sulfite [periplasm] => ADP [cytosol] + H+ [cytosol] + Phosphate [cytosol] + Sulfite [cytosol]
   Genes: SEED_fig_6666666_304714_peg_3136

129. D Tartrate facilitated transport periplasm (TARTRDtpp)
   D-tartrate [periplasm] <=> D-tartrate [cytosol]

130. Taurine transport via ABC system (periplasm) (TAURabcpp), EC 3.6.3.36
   ATP [cytosol] + H2O [cytosol] + Taurine [periplasm] => ADP [cytosol] + H+ [cytosol] + Phosphate [cytosol] + Taurine [cytosol]
   Genes: SEED_fig_6666666_304714_peg_741

131. L-threonine transport via ABC system (periplasm) (THRabcpp)
   ATP [cytosol] + H2O [cytosol] + L-Threonine [periplasm] => ADP [cytosol] + H+ [cytosol] + Phosphate [cytosol] + L-Threonine [cytosol]
   Genes: SEED_fig_6666666_304714_peg_2273

132. Toluene transport via diffusion (TOLtpp)
   Toluene [periplasm] <=> Toluene [cytosol]

133. UHBZ1t LPAREN pp RPAREN (UHBZ1t_pp)
   H+ [periplasm] + 4-Hydroxybenzoate [periplasm] <=> 4-Hydroxybenzoate [cytosol] + H+ [cytosol]

134. Urea transport via facilitate diffusion (periplasm) (UREAtpp)
   Urea [periplasm] <=> Urea [cytosol]

135. L-valine transport via ABC system (periplasm) (VALabcpp)
   ATP [cytosol] + H2O [cytosol] + L-Valine [periplasm] => ADP [cytosol] + H+ [cytosol] + Phosphate [cytosol] + L-Valine [cytosol]
   Genes: SEED_fig_6666666_304714_peg_2273

136. L-valine reversible transport via proton symport (periplasm) (VALt2rpp)
   H+ [periplasm] + L-Valine [periplasm] <=> H+ [cytosol] + L-Valine [cytosol]
   Genes: SEED_fig_6666666_304714_peg_3070

137. D-xylose transport in via proton symport (periplasm) (XYLt2pp)
   H+ [periplasm] + D-Xylose [periplasm] => H+ [cytosol] + D-Xylose [cytosol]
   Genes: SEED_fig_6666666_304714_peg_1274 or SEED_fig_6666666_304714_peg_3997

138. L-xylulose transport in via proton symport (periplasm) (XYLUt2pp)
   H+ [periplasm] + L-Xylulose [periplasm] => H+ [cytosol] + L-Xylulose [cytosol]
   Genes: SEED_fig_6666666_304714_peg_3310 or (SEED_fig_6666666_304714_peg_2921 and SEED_fig_6666666_304714_peg_2923) or (SEED_fig_6666666_304714_peg_2923 and SEED_fig_6666666_304714_peg_3310) or (SEED_fig_6666666_304714_peg_2921 and SEED_fig_6666666_304714_peg_2923 and SEED_fig_6666666_304714_peg_3309)

139. Zinc transport out via antiport (periplasm) (ZN2t4pp)
   Zinc [cytosol] + H+ [periplasm] + Potassium [periplasm] => H+ [cytosol] + Potassium [cytosol] + Zinc [periplasm]
   Genes: (SEED_fig_6666666_304714_peg_251 and SEED_fig_6666666_304714_peg_252) or (SEED_fig_6666666_304714_peg_241 and SEED_fig_6666666_304714_peg_242 and SEED_fig_6666666_304714_peg_250) or (SEED_fig_6666666_304714_peg_251 and SEED_fig_6666666_304714_peg_252 and SEED_fig_6666666_304714_peg_3195) or (SEED_fig_6666666_304714_peg_241 and SEED_fig_6666666_304714_peg_242 and SEED_fig_6666666_304714_peg_250 and SEED_fig_6666666_304714_peg_3195)

140. L-arabinose transport via proton symport (periplasm) (ARBt2rpp)
   L-Arabinose [periplasm] + H+ [periplasm] <=> L-Arabinose [cytosol] + H+ [cytosol]

141. L-arabinose transport via proton antiport (periplasm) (ARBt3ipp)
   L-Arabinose [cytosol] + H+ [periplasm] => H+ [cytosol] + L-Arabinose [periplasm]
   Genes: SEED_fig_6666666_304714_peg_4583

142. Arsenate reversible transport via symport (periplasm) (ASO4rt2rpp)
   H+ [periplasm] + Arsenate [periplasm] <=> Arsenate [cytosol] + H+ [cytosol]

143. Arsenate transporter via sodium antiport (periplasm) (ASO4t4pp)
   Arsenate [cytosol] + Sodium [periplasm] => Sodium [cytosol] + Arsenate [periplasm]
   Genes: SEED_fig_6666666_304714_peg_516

144. D-arabinose transport via ABC system (periplasm) (DARBabcpp)
   ATP [cytosol] + H2O [cytosol] + D Arabinose [periplasm] => ADP [cytosol] + H+ [cytosol] + Phosphate [cytosol] + D Arabinose [cytosol]
   Genes: SEED_fig_6666666_304714_peg_3802

145. D-arabinose transport via proton antiport (periplasm) (DARBt3ipp)
   H+ [periplasm] + D Arabinose [cytosol] => H+ [cytosol] + D Arabinose [periplasm]
   Genes: SEED_fig_6666666_304714_peg_3652 or SEED_fig_6666666_304714_peg_4583

146. Iron (II) transport via ABC system (GTP) (periplasm) (FE2Gabcpp)
   GTP [cytosol] + H2O [cytosol] + Fe2+ [periplasm] => Fe2+ [cytosol] + GDP [cytosol] + H+ [cytosol] + Phosphate [cytosol]
   Genes: SEED_fig_6666666_304714_peg_2118

147. Iron(II) transport out via antiport (periplasm) (FE2t4pp)
   Fe2+ [cytosol] + H+ [periplasm] + Potassium [periplasm] => H+ [cytosol] + Potassium [cytosol] + Fe2+ [periplasm]
   Genes: (SEED_fig_6666666_304714_peg_251 and SEED_fig_6666666_304714_peg_252) or (SEED_fig_6666666_304714_peg_241 and SEED_fig_6666666_304714_peg_242 and SEED_fig_6666666_304714_peg_250) or (SEED_fig_6666666_304714_peg_251 and SEED_fig_6666666_304714_peg_252 and SEED_fig_6666666_304714_peg_3195) or (SEED_fig_6666666_304714_peg_241 and SEED_fig_6666666_304714_peg_242 and SEED_fig_6666666_304714_peg_250 and SEED_fig_6666666_304714_peg_3195)

148. Indole transport via proton symport, irreversible (periplasm) (INDOLEt2pp)
   H+ [cytosol] + Indole [cytosol] => H+ [periplasm] + Indole [periplasm]
   Genes: SEED_fig_6666666_304714_peg_3393 or SEED_fig_6666666_304714_peg_3938 or (SEED_fig_6666666_304714_peg_3392 and SEED_fig_6666666_304714_peg_3393) or (SEED_fig_6666666_304714_peg_3393 and SEED_fig_6666666_304714_peg_796) or (SEED_fig_6666666_304714_peg_3392 and SEED_fig_6666666_304714_peg_3393 and SEED_fig_6666666_304714_peg_796)

149. Indole transport via proton symport, reversible (periplasm) (INDOLEt2rpp)
   H+ [periplasm] + Indole [periplasm] <=> H+ [cytosol] + Indole [cytosol]

150. L-lysine transport via ABC system (periplasm) (LYSabcpp), EC 3.6.3.21
   ATP [cytosol] + H2O [cytosol] + L-Lysine [periplasm] => ADP [cytosol] + H+ [cytosol] + L-Lysine [cytosol] + Phosphate [cytosol]
   Genes: SEED_fig_6666666_304714_peg_2235 or SEED_fig_6666666_304714_peg_2793

151. L-lysine transport out via proton antiport (cytoplasm to periplasm) (LYSt3pp)
   L-Lysine [cytosol] + H+ [periplasm] => H+ [cytosol] + L-Lysine [periplasm]
   Genes: SEED_fig_6666666_304714_peg_1117

152. Melibiose transport in via symport (periplasm) (MELIBt2pp)
   H+ [periplasm] + Melibiose [periplasm] => H+ [cytosol] + Melibiose [cytosol]

153. Melibiose transport in via antiport (periplasm) (MELIBt3ipp)
   Melibiose [cytosol] + H+ [periplasm] => H+ [cytosol] + Melibiose [periplasm]
   Genes: SEED_fig_6666666_304714_peg_4583

154. Spermidine transport via ABC system (periplasm) (SPMDabcpp), EC 3.6.3.31
   ATP [cytosol] + H2O [cytosol] + Spermidine [periplasm] => ADP [cytosol] + H+ [cytosol] + Phosphate [cytosol] + Spermidine [cytosol]
   Genes: SEED_fig_6666666_304714_peg_3136

155. Spermidine transport out via proton antiport (periplasm) (SPMDt3pp)
   Spermidine [cytosol] + H+ [periplasm] => H+ [cytosol] + Spermidine [periplasm]
   Genes: SEED_fig_6666666_304714_peg_4466